One subsystem of pcSecYeast_NG (edkerk/pcSecYeastSpecies), a genome-scale metabolic model of Saccharomyces cerevisiae S288C: 9715 reactions and 290 genes (part 11 of 43).
The model file names no subsystems; reactions are grouped by the subsystem or pathway that their identifiers have in BiGG, VMH, KEGG or MetaCyc, so a group may be only a fragment of its pathway.

reaction | equation | compartment | EC | gene rule | PMID
r_2616_complex_formation | YGR110W_folding [mitochondrion] => r_2616_complex [cytoplasm] | several | - | - | -
r_2617_complex_formation | YGR110W_folding [mitochondrion] => r_2617_complex [cytoplasm] | several | - | - | -
r_2618_complex_formation | YGR110W_folding [mitochondrion] => r_2618_complex [cytoplasm] | several | - | - | -
r_2619_complex_formation | YGR110W_folding [mitochondrion] => r_2619_complex [cytoplasm] | several | - | - | -
r_2620_fwd_complex_formation | YPR140W_folding [mitochondrion] => r_2620_fwd_complex [cytoplasm] | several | - | - | -
r_2620_rvs_complex_formation | YPR140W_folding [mitochondrion] => r_2620_rvs_complex [cytoplasm] | several | - | - | -
r_2621_fwd_complex_formation | YPR140W_folding [mitochondrion] => r_2621_fwd_complex [cytoplasm] | several | - | - | -
r_2621_rvs_complex_formation | YPR140W_folding [mitochondrion] => r_2621_rvs_complex [cytoplasm] | several | - | - | -
r_2622_fwd_complex_formation | YPR140W_folding [mitochondrion] => r_2622_fwd_complex [cytoplasm] | several | - | - | -
r_2622_rvs_complex_formation | YPR140W_folding [mitochondrion] => r_2622_rvs_complex [cytoplasm] | several | - | - | -
r_2623_fwd_complex_formation | YPR140W_folding [mitochondrion] => r_2623_fwd_complex [cytoplasm] | several | - | - | -
r_2623_rvs_complex_formation | YPR140W_folding [mitochondrion] => r_2623_rvs_complex [cytoplasm] | several | - | - | -
r_2624_fwd_complex_formation | YPR140W_folding [mitochondrion] => r_2624_fwd_complex [cytoplasm] | several | - | - | -
r_2624_rvs_complex_formation | YPR140W_folding [mitochondrion] => r_2624_rvs_complex [cytoplasm] | several | - | - | -
r_2625_fwd_complex_formation | YPR140W_folding [mitochondrion] => r_2625_fwd_complex [cytoplasm] | several | - | - | -
r_2625_rvs_complex_formation | YPR140W_folding [mitochondrion] => r_2625_rvs_complex [cytoplasm] | several | - | - | -
r_2626_fwd_complex_formation | YPR140W_folding [mitochondrion] => r_2626_fwd_complex [cytoplasm] | several | - | - | -
r_2626_rvs_complex_formation | YPR140W_folding [mitochondrion] => r_2626_rvs_complex [cytoplasm] | several | - | - | -
r_2627_fwd_complex_formation | YPR140W_folding [mitochondrion] => r_2627_fwd_complex [cytoplasm] | several | - | - | -
r_2627_rvs_complex_formation | YPR140W_folding [mitochondrion] => r_2627_rvs_complex [cytoplasm] | several | - | - | -
r_2628_fwd_complex_formation | YPR140W_folding [mitochondrion] => r_2628_fwd_complex [cytoplasm] | several | - | - | -
r_2628_rvs_complex_formation | YPR140W_folding [mitochondrion] => r_2628_rvs_complex [cytoplasm] | several | - | - | -
r_2629_fwd_complex_formation | YPR140W_folding [mitochondrion] => r_2629_fwd_complex [cytoplasm] | several | - | - | -
r_2629_rvs_complex_formation | YPR140W_folding [mitochondrion] => r_2629_rvs_complex [cytoplasm] | several | - | - | -
r_2630_fwd_complex_formation | YPR140W_folding [mitochondrion] => r_2630_fwd_complex [cytoplasm] | several | - | - | -
r_2630_rvs_complex_formation | YPR140W_folding [mitochondrion] => r_2630_rvs_complex [cytoplasm] | several | - | - | -
r_2631_fwd_complex_formation | YPR140W_folding [mitochondrion] => r_2631_fwd_complex [cytoplasm] | several | - | - | -
r_2631_rvs_complex_formation | YPR140W_folding [mitochondrion] => r_2631_rvs_complex [cytoplasm] | several | - | - | -
r_2632_fwd_complex_formation | YPR140W_folding [mitochondrion] => r_2632_fwd_complex [cytoplasm] | several | - | - | -
r_2632_rvs_complex_formation | YPR140W_folding [mitochondrion] => r_2632_rvs_complex [cytoplasm] | several | - | - | -
r_2633_fwd_complex_formation | YPR140W_folding [mitochondrion] => r_2633_fwd_complex [cytoplasm] | several | - | - | -
r_2633_rvs_complex_formation | YPR140W_folding [mitochondrion] => r_2633_rvs_complex [cytoplasm] | several | - | - | -
r_2634_fwd_complex_formation | YPR140W_folding [mitochondrion] => r_2634_fwd_complex [cytoplasm] | several | - | - | -
r_2634_rvs_complex_formation | YPR140W_folding [mitochondrion] => r_2634_rvs_complex [cytoplasm] | several | - | - | -
r_2635_fwd_complex_formation | YPR140W_folding [mitochondrion] => r_2635_fwd_complex [cytoplasm] | several | - | - | -
r_2635_rvs_complex_formation | YPR140W_folding [mitochondrion] => r_2635_rvs_complex [cytoplasm] | several | - | - | -
r_2636_fwd_complex_formation | YPR140W_folding [mitochondrion] => r_2636_fwd_complex [cytoplasm] | several | - | - | -
r_2636_rvs_complex_formation | YPR140W_folding [mitochondrion] => r_2636_rvs_complex [cytoplasm] | several | - | - | -
r_2637_fwd_complex_formation | YPR140W_folding [mitochondrion] => r_2637_fwd_complex [cytoplasm] | several | - | - | -
r_2637_rvs_complex_formation | YPR140W_folding [mitochondrion] => r_2637_rvs_complex [cytoplasm] | several | - | - | -
r_2638_fwd_complex_formation | YPR140W_folding [mitochondrion] => r_2638_fwd_complex [cytoplasm] | several | - | - | -
r_2638_rvs_complex_formation | YPR140W_folding [mitochondrion] => r_2638_rvs_complex [cytoplasm] | several | - | - | -
r_2639_fwd_complex_formation | YPR140W_folding [mitochondrion] => r_2639_fwd_complex [cytoplasm] | several | - | - | -
r_2639_rvs_complex_formation | YPR140W_folding [mitochondrion] => r_2639_rvs_complex [cytoplasm] | several | - | - | -
r_2640_fwd_complex_formation | YPR140W_folding [mitochondrion] => r_2640_fwd_complex [cytoplasm] | several | - | - | -
r_2640_rvs_complex_formation | YPR140W_folding [mitochondrion] => r_2640_rvs_complex [cytoplasm] | several | - | - | -
r_2641_fwd_complex_formation | YPR140W_folding [mitochondrion] => r_2641_fwd_complex [cytoplasm] | several | - | - | -
r_2641_rvs_complex_formation | YPR140W_folding [mitochondrion] => r_2641_rvs_complex [cytoplasm] | several | - | - | -
r_2642_fwd_complex_formation | YPR140W_folding [mitochondrion] => r_2642_fwd_complex [cytoplasm] | several | - | - | -
r_2642_rvs_complex_formation | YPR140W_folding [mitochondrion] => r_2642_rvs_complex [cytoplasm] | several | - | - | -
r_2643_fwd_complex_formation | YPR140W_folding [mitochondrion] => r_2643_fwd_complex [cytoplasm] | several | - | - | -
r_2643_rvs_complex_formation | YPR140W_folding [mitochondrion] => r_2643_rvs_complex [cytoplasm] | several | - | - | -
r_2644_fwd_complex_formation | YPR140W_folding [mitochondrion] => r_2644_fwd_complex [cytoplasm] | several | - | - | -
r_2644_rvs_complex_formation | YPR140W_folding [mitochondrion] => r_2644_rvs_complex [cytoplasm] | several | - | - | -
r_2645_fwd_complex_formation | YPR140W_folding [mitochondrion] => r_2645_fwd_complex [cytoplasm] | several | - | - | -
r_2645_rvs_complex_formation | YPR140W_folding [mitochondrion] => r_2645_rvs_complex [cytoplasm] | several | - | - | -
r_2646_fwd_complex_formation | YPR140W_folding [mitochondrion] => r_2646_fwd_complex [cytoplasm] | several | - | - | -
r_2646_rvs_complex_formation | YPR140W_folding [mitochondrion] => r_2646_rvs_complex [cytoplasm] | several | - | - | -
r_2647_fwd_complex_formation | YPR140W_folding [mitochondrion] => r_2647_fwd_complex [cytoplasm] | several | - | - | -
r_2647_rvs_complex_formation | YPR140W_folding [mitochondrion] => r_2647_rvs_complex [cytoplasm] | several | - | - | -
r_2648_fwd_complex_formation | YPR140W_folding [mitochondrion] => r_2648_fwd_complex [cytoplasm] | several | - | - | -
r_2648_rvs_complex_formation | YPR140W_folding [mitochondrion] => r_2648_rvs_complex [cytoplasm] | several | - | - | -
r_2649_fwd_complex_formation | YPR140W_folding [mitochondrion] => r_2649_fwd_complex [cytoplasm] | several | - | - | -
r_2649_rvs_complex_formation | YPR140W_folding [mitochondrion] => r_2649_rvs_complex [cytoplasm] | several | - | - | -
r_2650_fwd_complex_formation | YPR140W_folding [mitochondrion] => r_2650_fwd_complex [cytoplasm] | several | - | - | -
r_2650_rvs_complex_formation | YPR140W_folding [mitochondrion] => r_2650_rvs_complex [cytoplasm] | several | - | - | -
r_2651_fwd_complex_formation | YPR140W_folding [mitochondrion] => r_2651_fwd_complex [cytoplasm] | several | - | - | -
r_2651_rvs_complex_formation | YPR140W_folding [mitochondrion] => r_2651_rvs_complex [cytoplasm] | several | - | - | -
r_2652_fwd_complex_formation | YPR140W_folding [mitochondrion] => r_2652_fwd_complex [cytoplasm] | several | - | - | -
r_2652_rvs_complex_formation | YPR140W_folding [mitochondrion] => r_2652_rvs_complex [cytoplasm] | several | - | - | -
r_2653_fwd_complex_formation | YPR140W_folding [mitochondrion] => r_2653_fwd_complex [cytoplasm] | several | - | - | -
r_2653_rvs_complex_formation | YPR140W_folding [mitochondrion] => r_2653_rvs_complex [cytoplasm] | several | - | - | -
r_2654_fwd_complex_formation | YPR140W_folding [mitochondrion] => r_2654_fwd_complex [cytoplasm] | several | - | - | -
r_2654_rvs_complex_formation | YPR140W_folding [mitochondrion] => r_2654_rvs_complex [cytoplasm] | several | - | - | -
r_2655_fwd_complex_formation | YPR140W_folding [mitochondrion] => r_2655_fwd_complex [cytoplasm] | several | - | - | -
r_2655_rvs_complex_formation | YPR140W_folding [mitochondrion] => r_2655_rvs_complex [cytoplasm] | several | - | - | -
r_2656_fwd_complex_formation | YPR140W_folding [mitochondrion] => r_2656_fwd_complex [cytoplasm] | several | - | - | -
r_2656_rvs_complex_formation | YPR140W_folding [mitochondrion] => r_2656_rvs_complex [cytoplasm] | several | - | - | -
r_2657_fwd_complex_formation | YPR140W_folding [mitochondrion] => r_2657_fwd_complex [cytoplasm] | several | - | - | -
r_2657_rvs_complex_formation | YPR140W_folding [mitochondrion] => r_2657_rvs_complex [cytoplasm] | several | - | - | -
r_2658_fwd_complex_formation | YPR140W_folding [mitochondrion] => r_2658_fwd_complex [cytoplasm] | several | - | - | -
r_2658_rvs_complex_formation | YPR140W_folding [mitochondrion] => r_2658_rvs_complex [cytoplasm] | several | - | - | -
r_2659_fwd_complex_formation | YPR140W_folding [mitochondrion] => r_2659_fwd_complex [cytoplasm] | several | - | - | -
r_2659_rvs_complex_formation | YPR140W_folding [mitochondrion] => r_2659_rvs_complex [cytoplasm] | several | - | - | -
r_2660_fwd_complex_formation | YPR140W_folding [mitochondrion] => r_2660_fwd_complex [cytoplasm] | several | - | - | -
r_2660_rvs_complex_formation | YPR140W_folding [mitochondrion] => r_2660_rvs_complex [cytoplasm] | several | - | - | -
r_2661_fwd_complex_formation | YPR140W_folding [mitochondrion] => r_2661_fwd_complex [cytoplasm] | several | - | - | -
r_2661_rvs_complex_formation | YPR140W_folding [mitochondrion] => r_2661_rvs_complex [cytoplasm] | several | - | - | -
r_2662_fwd_complex_formation | YPR140W_folding [mitochondrion] => r_2662_fwd_complex [cytoplasm] | several | - | - | -
r_2662_rvs_complex_formation | YPR140W_folding [mitochondrion] => r_2662_rvs_complex [cytoplasm] | several | - | - | -
r_2663_fwd_complex_formation | YPR140W_folding [mitochondrion] => r_2663_fwd_complex [cytoplasm] | several | - | - | -
r_2663_rvs_complex_formation | YPR140W_folding [mitochondrion] => r_2663_rvs_complex [cytoplasm] | several | - | - | -
r_2664_fwd_complex_formation | YPR140W_folding [mitochondrion] => r_2664_fwd_complex [cytoplasm] | several | - | - | -
r_2664_rvs_complex_formation | YPR140W_folding [mitochondrion] => r_2664_rvs_complex [cytoplasm] | several | - | - | -
r_2665_fwd_complex_formation | YPR140W_folding [mitochondrion] => r_2665_fwd_complex [cytoplasm] | several | - | - | -
r_2665_rvs_complex_formation | YPR140W_folding [mitochondrion] => r_2665_rvs_complex [cytoplasm] | several | - | - | -
r_2666_fwd_complex_formation | YPR140W_folding [mitochondrion] => r_2666_fwd_complex [cytoplasm] | several | - | - | -
r_2666_rvs_complex_formation | YPR140W_folding [mitochondrion] => r_2666_rvs_complex [cytoplasm] | several | - | - | -
r_2667_fwd_complex_formation | YPR140W_folding [mitochondrion] => r_2667_fwd_complex [cytoplasm] | several | - | - | -
r_2667_rvs_complex_formation | YPR140W_folding [mitochondrion] => r_2667_rvs_complex [cytoplasm] | several | - | - | -
r_2668_fwd_complex_formation | YPR140W_folding [mitochondrion] => r_2668_fwd_complex [cytoplasm] | several | - | - | -
r_2668_rvs_complex_formation | YPR140W_folding [mitochondrion] => r_2668_rvs_complex [cytoplasm] | several | - | - | -
r_2669_fwd_complex_formation | YPR140W_folding [mitochondrion] => r_2669_fwd_complex [cytoplasm] | several | - | - | -
r_2669_rvs_complex_formation | YPR140W_folding [mitochondrion] => r_2669_rvs_complex [cytoplasm] | several | - | - | -
r_2670_fwd_complex_formation | YPR140W_folding [mitochondrion] => r_2670_fwd_complex [cytoplasm] | several | - | - | -
r_2670_rvs_complex_formation | YPR140W_folding [mitochondrion] => r_2670_rvs_complex [cytoplasm] | several | - | - | -
r_2671_fwd_complex_formation | YPR140W_folding [mitochondrion] => r_2671_fwd_complex [cytoplasm] | several | - | - | -
r_2671_rvs_complex_formation | YPR140W_folding [mitochondrion] => r_2671_rvs_complex [cytoplasm] | several | - | - | -
r_2672_fwd_complex_formation | YPR140W_folding [mitochondrion] => r_2672_fwd_complex [cytoplasm] | several | - | - | -
r_2672_rvs_complex_formation | YPR140W_folding [mitochondrion] => r_2672_rvs_complex [cytoplasm] | several | - | - | -
r_2673_fwd_complex_formation | YPR140W_folding [mitochondrion] => r_2673_fwd_complex [cytoplasm] | several | - | - | -
r_2673_rvs_complex_formation | YPR140W_folding [mitochondrion] => r_2673_rvs_complex [cytoplasm] | several | - | - | -
r_2674_fwd_complex_formation | YPR140W_folding [mitochondrion] => r_2674_fwd_complex [cytoplasm] | several | - | - | -
r_2674_rvs_complex_formation | YPR140W_folding [mitochondrion] => r_2674_rvs_complex [cytoplasm] | several | - | - | -
r_2675_fwd_complex_formation | YPR140W_folding [mitochondrion] => r_2675_fwd_complex [cytoplasm] | several | - | - | -
r_2675_rvs_complex_formation | YPR140W_folding [mitochondrion] => r_2675_rvs_complex [cytoplasm] | several | - | - | -
r_2676_fwd_complex_formation | YPR140W_folding [mitochondrion] => r_2676_fwd_complex [cytoplasm] | several | - | - | -
r_2676_rvs_complex_formation | YPR140W_folding [mitochondrion] => r_2676_rvs_complex [cytoplasm] | several | - | - | -
r_2677_fwd_complex_formation | YPR140W_folding [mitochondrion] => r_2677_fwd_complex [cytoplasm] | several | - | - | -
r_2677_rvs_complex_formation | YPR140W_folding [mitochondrion] => r_2677_rvs_complex [cytoplasm] | several | - | - | -
r_2678_fwd_complex_formation | YPR140W_folding [mitochondrion] => r_2678_fwd_complex [cytoplasm] | several | - | - | -
r_2678_rvs_complex_formation | YPR140W_folding [mitochondrion] => r_2678_rvs_complex [cytoplasm] | several | - | - | -
r_2679_fwd_complex_formation | YPR140W_folding [mitochondrion] => r_2679_fwd_complex [cytoplasm] | several | - | - | -
r_2679_rvs_complex_formation | YPR140W_folding [mitochondrion] => r_2679_rvs_complex [cytoplasm] | several | - | - | -
r_2680_fwd_complex_formation | YPR140W_folding [mitochondrion] => r_2680_fwd_complex [cytoplasm] | several | - | - | -
r_2680_rvs_complex_formation | YPR140W_folding [mitochondrion] => r_2680_rvs_complex [cytoplasm] | several | - | - | -
r_2681_fwd_complex_formation | YPR140W_folding [mitochondrion] => r_2681_fwd_complex [cytoplasm] | several | - | - | -
r_2681_rvs_complex_formation | YPR140W_folding [mitochondrion] => r_2681_rvs_complex [cytoplasm] | several | - | - | -
r_2682_fwd_complex_formation | YPR140W_folding [mitochondrion] => r_2682_fwd_complex [cytoplasm] | several | - | - | -
r_2682_rvs_complex_formation | YPR140W_folding [mitochondrion] => r_2682_rvs_complex [cytoplasm] | several | - | - | -
r_2683_fwd_complex_formation | YPR140W_folding [mitochondrion] => r_2683_fwd_complex [cytoplasm] | several | - | - | -
r_2683_rvs_complex_formation | YPR140W_folding [mitochondrion] => r_2683_rvs_complex [cytoplasm] | several | - | - | -
r_2684_fwd_complex_formation | YPR140W_folding [mitochondrion] => r_2684_fwd_complex [cytoplasm] | several | - | - | -
r_2684_rvs_complex_formation | YPR140W_folding [mitochondrion] => r_2684_rvs_complex [cytoplasm] | several | - | - | -
r_2685_fwd_complex_formation | YPR140W_folding [mitochondrion] => r_2685_fwd_complex [cytoplasm] | several | - | - | -
r_2685_rvs_complex_formation | YPR140W_folding [mitochondrion] => r_2685_rvs_complex [cytoplasm] | several | - | - | -
r_2686_fwd_complex_formation | YPR140W_folding [mitochondrion] => r_2686_fwd_complex [cytoplasm] | several | - | - | -
r_2686_rvs_complex_formation | YPR140W_folding [mitochondrion] => r_2686_rvs_complex [cytoplasm] | several | - | - | -
r_2687_fwd_complex_formation | YPR140W_folding [mitochondrion] => r_2687_fwd_complex [cytoplasm] | several | - | - | -
r_2687_rvs_complex_formation | YPR140W_folding [mitochondrion] => r_2687_rvs_complex [cytoplasm] | several | - | - | -
r_2688_fwd_complex_formation | YPR140W_folding [mitochondrion] => r_2688_fwd_complex [cytoplasm] | several | - | - | -
r_2688_rvs_complex_formation | YPR140W_folding [mitochondrion] => r_2688_rvs_complex [cytoplasm] | several | - | - | -
r_2689_fwd_complex_formation | YPR140W_folding [mitochondrion] => r_2689_fwd_complex [cytoplasm] | several | - | - | -
r_2689_rvs_complex_formation | YPR140W_folding [mitochondrion] => r_2689_rvs_complex [cytoplasm] | several | - | - | -
r_2690_fwd_complex_formation | YPR140W_folding [mitochondrion] => r_2690_fwd_complex [cytoplasm] | several | - | - | -
r_2690_rvs_complex_formation | YPR140W_folding [mitochondrion] => r_2690_rvs_complex [cytoplasm] | several | - | - | -
r_2691_fwd_complex_formation | YPR140W_folding [mitochondrion] => r_2691_fwd_complex [cytoplasm] | several | - | - | -
r_2691_rvs_complex_formation | YPR140W_folding [mitochondrion] => r_2691_rvs_complex [cytoplasm] | several | - | - | -
r_2692_fwd_complex_formation | YPR140W_folding [mitochondrion] => r_2692_fwd_complex [cytoplasm] | several | - | - | -
r_2692_rvs_complex_formation | YPR140W_folding [mitochondrion] => r_2692_rvs_complex [cytoplasm] | several | - | - | -
r_2693_fwd_complex_formation | YPR140W_folding [mitochondrion] => r_2693_fwd_complex [cytoplasm] | several | - | - | -
r_2693_rvs_complex_formation | YPR140W_folding [mitochondrion] => r_2693_rvs_complex [cytoplasm] | several | - | - | -
r_2694_fwd_complex_formation | YPR140W_folding [mitochondrion] => r_2694_fwd_complex [cytoplasm] | several | - | - | -
r_2694_rvs_complex_formation | YPR140W_folding [mitochondrion] => r_2694_rvs_complex [cytoplasm] | several | - | - | -
r_2695_fwd_complex_formation | YPR140W_folding [mitochondrion] => r_2695_fwd_complex [cytoplasm] | several | - | - | -
r_2695_rvs_complex_formation | YPR140W_folding [mitochondrion] => r_2695_rvs_complex [cytoplasm] | several | - | - | -
r_2696_fwd_complex_formation | YPR140W_folding [mitochondrion] => r_2696_fwd_complex [cytoplasm] | several | - | - | -
r_2696_rvs_complex_formation | YPR140W_folding [mitochondrion] => r_2696_rvs_complex [cytoplasm] | several | - | - | -
r_2697_fwd_complex_formation | YPR140W_folding [mitochondrion] => r_2697_fwd_complex [cytoplasm] | several | - | - | -
r_2697_rvs_complex_formation | YPR140W_folding [mitochondrion] => r_2697_rvs_complex [cytoplasm] | several | - | - | -
r_2698_fwd_complex_formation | YPR140W_folding [mitochondrion] => r_2698_fwd_complex [cytoplasm] | several | - | - | -
r_2698_rvs_complex_formation | YPR140W_folding [mitochondrion] => r_2698_rvs_complex [cytoplasm] | several | - | - | -
r_2699_fwd_complex_formation | YPR140W_folding [mitochondrion] => r_2699_fwd_complex [cytoplasm] | several | - | - | -
r_2699_rvs_complex_formation | YPR140W_folding [mitochondrion] => r_2699_rvs_complex [cytoplasm] | several | - | - | -
r_2700_fwd_complex_formation | YPR140W_folding [mitochondrion] => r_2700_fwd_complex [cytoplasm] | several | - | - | -
r_2700_rvs_complex_formation | YPR140W_folding [mitochondrion] => r_2700_rvs_complex [cytoplasm] | several | - | - | -
r_2701_fwd_complex_formation | YPR140W_folding [mitochondrion] => r_2701_fwd_complex [cytoplasm] | several | - | - | -
r_2701_rvs_complex_formation | YPR140W_folding [mitochondrion] => r_2701_rvs_complex [cytoplasm] | several | - | - | -
r_2702_fwd_complex_formation | YPR140W_folding [mitochondrion] => r_2702_fwd_complex [cytoplasm] | several | - | - | -
r_2702_rvs_complex_formation | YPR140W_folding [mitochondrion] => r_2702_rvs_complex [cytoplasm] | several | - | - | -
r_2703_fwd_complex_formation | YPR140W_folding [mitochondrion] => r_2703_fwd_complex [cytoplasm] | several | - | - | -
r_2703_rvs_complex_formation | YPR140W_folding [mitochondrion] => r_2703_rvs_complex [cytoplasm] | several | - | - | -
r_2704_fwd_complex_formation | YPR140W_folding [mitochondrion] => r_2704_fwd_complex [cytoplasm] | several | - | - | -
r_2704_rvs_complex_formation | YPR140W_folding [mitochondrion] => r_2704_rvs_complex [cytoplasm] | several | - | - | -
r_2705_fwd_complex_formation | YPR140W_folding [mitochondrion] => r_2705_fwd_complex [cytoplasm] | several | - | - | -
r_2705_rvs_complex_formation | YPR140W_folding [mitochondrion] => r_2705_rvs_complex [cytoplasm] | several | - | - | -
r_2706_fwd_complex_formation | YPR140W_folding [mitochondrion] => r_2706_fwd_complex [cytoplasm] | several | - | - | -
r_2706_rvs_complex_formation | YPR140W_folding [mitochondrion] => r_2706_rvs_complex [cytoplasm] | several | - | - | -
r_2707_fwd_complex_formation | YPR140W_folding [mitochondrion] => r_2707_fwd_complex [cytoplasm] | several | - | - | -
r_2707_rvs_complex_formation | YPR140W_folding [mitochondrion] => r_2707_rvs_complex [cytoplasm] | several | - | - | -
r_2708_fwd_complex_formation | YPR140W_folding [mitochondrion] => r_2708_fwd_complex [cytoplasm] | several | - | - | -
r_2708_rvs_complex_formation | YPR140W_folding [mitochondrion] => r_2708_rvs_complex [cytoplasm] | several | - | - | -
r_2709_fwd_complex_formation | YPR140W_folding [mitochondrion] => r_2709_fwd_complex [cytoplasm] | several | - | - | -
r_2709_rvs_complex_formation | YPR140W_folding [mitochondrion] => r_2709_rvs_complex [cytoplasm] | several | - | - | -
r_2710_fwd_complex_formation | YPR140W_folding [mitochondrion] => r_2710_fwd_complex [cytoplasm] | several | - | - | -
r_2710_rvs_complex_formation | YPR140W_folding [mitochondrion] => r_2710_rvs_complex [cytoplasm] | several | - | - | -
r_2711_fwd_complex_formation | YPR140W_folding [mitochondrion] => r_2711_fwd_complex [cytoplasm] | several | - | - | -
r_2711_rvs_complex_formation | YPR140W_folding [mitochondrion] => r_2711_rvs_complex [cytoplasm] | several | - | - | -
r_2712_fwd_complex_formation | YPR140W_folding [mitochondrion] => r_2712_fwd_complex [cytoplasm] | several | - | - | -
r_2712_rvs_complex_formation | YPR140W_folding [mitochondrion] => r_2712_rvs_complex [cytoplasm] | several | - | - | -
r_2713_fwd_complex_formation | YPR140W_folding [mitochondrion] => r_2713_fwd_complex [cytoplasm] | several | - | - | -
r_2713_rvs_complex_formation | YPR140W_folding [mitochondrion] => r_2713_rvs_complex [cytoplasm] | several | - | - | -
r_2714_fwd_complex_formation | YPR140W_folding [mitochondrion] => r_2714_fwd_complex [cytoplasm] | several | - | - | -
r_2714_rvs_complex_formation | YPR140W_folding [mitochondrion] => r_2714_rvs_complex [cytoplasm] | several | - | - | -
r_2715_fwd_complex_formation | YPR140W_folding [mitochondrion] => r_2715_fwd_complex [cytoplasm] | several | - | - | -
r_2715_rvs_complex_formation | YPR140W_folding [mitochondrion] => r_2715_rvs_complex [cytoplasm] | several | - | - | -
r_2716_fwd_complex_formation | YPR140W_folding [mitochondrion] => r_2716_fwd_complex [cytoplasm] | several | - | - | -
r_2716_rvs_complex_formation | YPR140W_folding [mitochondrion] => r_2716_rvs_complex [cytoplasm] | several | - | - | -
r_2717_fwd_complex_formation | YPR140W_folding [mitochondrion] => r_2717_fwd_complex [cytoplasm] | several | - | - | -
r_2717_rvs_complex_formation | YPR140W_folding [mitochondrion] => r_2717_rvs_complex [cytoplasm] | several | - | - | -
r_2718_fwd_complex_formation | YPR140W_folding [mitochondrion] => r_2718_fwd_complex [cytoplasm] | several | - | - | -
r_2718_rvs_complex_formation | YPR140W_folding [mitochondrion] => r_2718_rvs_complex [cytoplasm] | several | - | - | -
r_2719_fwd_complex_formation | YPR140W_folding [mitochondrion] => r_2719_fwd_complex [cytoplasm] | several | - | - | -
r_2719_rvs_complex_formation | YPR140W_folding [mitochondrion] => r_2719_rvs_complex [cytoplasm] | several | - | - | -
r_2720_fwd_complex_formation | YPR140W_folding [mitochondrion] => r_2720_fwd_complex [cytoplasm] | several | - | - | -
r_2720_rvs_complex_formation | YPR140W_folding [mitochondrion] => r_2720_rvs_complex [cytoplasm] | several | - | - | -
r_2721_fwd_complex_formation | YPR140W_folding [mitochondrion] => r_2721_fwd_complex [cytoplasm] | several | - | - | -
r_2721_rvs_complex_formation | YPR140W_folding [mitochondrion] => r_2721_rvs_complex [cytoplasm] | several | - | - | -
r_2722_fwd_complex_formation | YPR140W_folding [mitochondrion] => r_2722_fwd_complex [cytoplasm] | several | - | - | -
r_2722_rvs_complex_formation | YPR140W_folding [mitochondrion] => r_2722_rvs_complex [cytoplasm] | several | - | - | -
r_2723_fwd_complex_formation | YPR140W_folding [mitochondrion] => r_2723_fwd_complex [cytoplasm] | several | - | - | -
r_2723_rvs_complex_formation | YPR140W_folding [mitochondrion] => r_2723_rvs_complex [cytoplasm] | several | - | - | -
r_2724_fwd_complex_formation | YPR140W_folding [mitochondrion] => r_2724_fwd_complex [cytoplasm] | several | - | - | -
r_2724_rvs_complex_formation | YPR140W_folding [mitochondrion] => r_2724_rvs_complex [cytoplasm] | several | - | - | -
r_2725_fwd_complex_formation | YPR140W_folding [mitochondrion] => r_2725_fwd_complex [cytoplasm] | several | - | - | -
r_2725_rvs_complex_formation | YPR140W_folding [mitochondrion] => r_2725_rvs_complex [cytoplasm] | several | - | - | -
r_2726_fwd_complex_formation | YPR140W_folding [mitochondrion] => r_2726_fwd_complex [cytoplasm] | several | - | - | -
r_2726_rvs_complex_formation | YPR140W_folding [mitochondrion] => r_2726_rvs_complex [cytoplasm] | several | - | - | -
r_2727_fwd_complex_formation | YPR140W_folding [mitochondrion] => r_2727_fwd_complex [cytoplasm] | several | - | - | -
r_2727_rvs_complex_formation | YPR140W_folding [mitochondrion] => r_2727_rvs_complex [cytoplasm] | several | - | - | -
r_2728_fwd_complex_formation | YPR140W_folding [mitochondrion] => r_2728_fwd_complex [cytoplasm] | several | - | - | -
r_2728_rvs_complex_formation | YPR140W_folding [mitochondrion] => r_2728_rvs_complex [cytoplasm] | several | - | - | -
r_2729_fwd_complex_formation | YPR140W_folding [mitochondrion] => r_2729_fwd_complex [cytoplasm] | several | - | - | -
r_2729_rvs_complex_formation | YPR140W_folding [mitochondrion] => r_2729_rvs_complex [cytoplasm] | several | - | - | -
r_2730_fwd_complex_formation | YPR140W_folding [mitochondrion] => r_2730_fwd_complex [cytoplasm] | several | - | - | -
r_2730_rvs_complex_formation | YPR140W_folding [mitochondrion] => r_2730_rvs_complex [cytoplasm] | several | - | - | -
r_2731_fwd_complex_formation | YPR140W_folding [mitochondrion] => r_2731_fwd_complex [cytoplasm] | several | - | - | -
r_2731_rvs_complex_formation | YPR140W_folding [mitochondrion] => r_2731_rvs_complex [cytoplasm] | several | - | - | -
r_2732_fwd_complex_formation | YPR140W_folding [mitochondrion] => r_2732_fwd_complex [cytoplasm] | several | - | - | -
r_2732_rvs_complex_formation | YPR140W_folding [mitochondrion] => r_2732_rvs_complex [cytoplasm] | several | - | - | -
r_2733_fwd_complex_formation | YPR140W_folding [mitochondrion] => r_2733_fwd_complex [cytoplasm] | several | - | - | -
r_2733_rvs_complex_formation | YPR140W_folding [mitochondrion] => r_2733_rvs_complex [cytoplasm] | several | - | - | -
r_2734_fwd_complex_formation | YPR140W_folding [mitochondrion] => r_2734_fwd_complex [cytoplasm] | several | - | - | -
r_2734_rvs_complex_formation | YPR140W_folding [mitochondrion] => r_2734_rvs_complex [cytoplasm] | several | - | - | -
r_2735_fwd_complex_formation | YPR140W_folding [mitochondrion] => r_2735_fwd_complex [cytoplasm] | several | - | - | -
r_2735_rvs_complex_formation | YPR140W_folding [mitochondrion] => r_2735_rvs_complex [cytoplasm] | several | - | - | -
r_2736_fwd_complex_formation | YPR140W_folding [mitochondrion] => r_2736_fwd_complex [cytoplasm] | several | - | - | -
r_2736_rvs_complex_formation | YPR140W_folding [mitochondrion] => r_2736_rvs_complex [cytoplasm] | several | - | - | -
r_2737_fwd_complex_formation | YPR140W_folding [mitochondrion] => r_2737_fwd_complex [cytoplasm] | several | - | - | -
r_2737_rvs_complex_formation | YPR140W_folding [mitochondrion] => r_2737_rvs_complex [cytoplasm] | several | - | - | -
r_2738_fwd_complex_formation | YPR140W_folding [mitochondrion] => r_2738_fwd_complex [cytoplasm] | several | - | - | -
r_2738_rvs_complex_formation | YPR140W_folding [mitochondrion] => r_2738_rvs_complex [cytoplasm] | several | - | - | -
r_2739_fwd_complex_formation | YPR140W_folding [mitochondrion] => r_2739_fwd_complex [cytoplasm] | several | - | - | -
r_2739_rvs_complex_formation | YPR140W_folding [mitochondrion] => r_2739_rvs_complex [cytoplasm] | several | - | - | -
r_2740_fwd_complex_formation | YPR140W_folding [mitochondrion] => r_2740_fwd_complex [cytoplasm] | several | - | - | -
r_2740_rvs_complex_formation | YPR140W_folding [mitochondrion] => r_2740_rvs_complex [cytoplasm] | several | - | - | -
r_2741_fwd_complex_formation | YPR140W_folding [mitochondrion] => r_2741_fwd_complex [cytoplasm] | several | - | - | -
r_2741_rvs_complex_formation | YPR140W_folding [mitochondrion] => r_2741_rvs_complex [cytoplasm] | several | - | - | -
r_2742_fwd_complex_formation | YPR140W_folding [mitochondrion] => r_2742_fwd_complex [cytoplasm] | several | - | - | -
r_2742_rvs_complex_formation | YPR140W_folding [mitochondrion] => r_2742_rvs_complex [cytoplasm] | several | - | - | -
r_2743_fwd_complex_formation | YPR140W_folding [mitochondrion] => r_2743_fwd_complex [cytoplasm] | several | - | - | -
r_2743_rvs_complex_formation | YPR140W_folding [mitochondrion] => r_2743_rvs_complex [cytoplasm] | several | - | - | -
r_2744_fwd_complex_formation | YPR140W_folding [mitochondrion] => r_2744_fwd_complex [cytoplasm] | several | - | - | -
r_2744_rvs_complex_formation | YPR140W_folding [mitochondrion] => r_2744_rvs_complex [cytoplasm] | several | - | - | -
r_2745_fwd_complex_formation | YPR140W_folding [mitochondrion] => r_2745_fwd_complex [cytoplasm] | several | - | - | -
r_2745_rvs_complex_formation | YPR140W_folding [mitochondrion] => r_2745_rvs_complex [cytoplasm] | several | - | - | -
r_2746_fwd_complex_formation | YPR140W_folding [mitochondrion] => r_2746_fwd_complex [cytoplasm] | several | - | - | -
r_2746_rvs_complex_formation | YPR140W_folding [mitochondrion] => r_2746_rvs_complex [cytoplasm] | several | - | - | -
r_2747_fwd_complex_formation | YPR140W_folding [mitochondrion] => r_2747_fwd_complex [cytoplasm] | several | - | - | -
r_2747_rvs_complex_formation | YPR140W_folding [mitochondrion] => r_2747_rvs_complex [cytoplasm] | several | - | - | -
r_2748_fwd_complex_formation | YPR140W_folding [mitochondrion] => r_2748_fwd_complex [cytoplasm] | several | - | - | -
r_2748_rvs_complex_formation | YPR140W_folding [mitochondrion] => r_2748_rvs_complex [cytoplasm] | several | - | - | -
r_2749_fwd_complex_formation | YPR140W_folding [mitochondrion] => r_2749_fwd_complex [cytoplasm] | several | - | - | -
r_2749_rvs_complex_formation | YPR140W_folding [mitochondrion] => r_2749_rvs_complex [cytoplasm] | several | - | - | -
r_2750_fwd_complex_formation | YPR140W_folding [mitochondrion] => r_2750_fwd_complex [cytoplasm] | several | - | - | -
r_2750_rvs_complex_formation | YPR140W_folding [mitochondrion] => r_2750_rvs_complex [cytoplasm] | several | - | - | -
r_2751_fwd_complex_formation | YPR140W_folding [mitochondrion] => r_2751_fwd_complex [cytoplasm] | several | - | - | -
r_2751_rvs_complex_formation | YPR140W_folding [mitochondrion] => r_2751_rvs_complex [cytoplasm] | several | - | - | -
r_2752_fwd_complex_formation | YPR140W_folding [mitochondrion] => r_2752_fwd_complex [cytoplasm] | several | - | - | -
r_2752_rvs_complex_formation | YPR140W_folding [mitochondrion] => r_2752_rvs_complex [cytoplasm] | several | - | - | -
r_2753_fwd_complex_formation | YPR140W_folding [mitochondrion] => r_2753_fwd_complex [cytoplasm] | several | - | - | -
r_2753_rvs_complex_formation | YPR140W_folding [mitochondrion] => r_2753_rvs_complex [cytoplasm] | several | - | - | -
r_2754_fwd_complex_formation | YPR140W_folding [mitochondrion] => r_2754_fwd_complex [cytoplasm] | several | - | - | -
r_2754_rvs_complex_formation | YPR140W_folding [mitochondrion] => r_2754_rvs_complex [cytoplasm] | several | - | - | -
r_2755_fwd_complex_formation | YPR140W_folding [mitochondrion] => r_2755_fwd_complex [cytoplasm] | several | - | - | -
r_2755_rvs_complex_formation | YPR140W_folding [mitochondrion] => r_2755_rvs_complex [cytoplasm] | several | - | - | -
r_2756_fwd_complex_formation | YPR140W_folding [mitochondrion] => r_2756_fwd_complex [cytoplasm] | several | - | - | -
r_2756_rvs_complex_formation | YPR140W_folding [mitochondrion] => r_2756_rvs_complex [cytoplasm] | several | - | - | -
r_2757_fwd_complex_formation | YPR140W_folding [mitochondrion] => r_2757_fwd_complex [cytoplasm] | several | - | - | -
r_2757_rvs_complex_formation | YPR140W_folding [mitochondrion] => r_2757_rvs_complex [cytoplasm] | several | - | - | -
r_2758_fwd_complex_formation | YPR140W_folding [mitochondrion] => r_2758_fwd_complex [cytoplasm] | several | - | - | -
r_2758_rvs_complex_formation | YPR140W_folding [mitochondrion] => r_2758_rvs_complex [cytoplasm] | several | - | - | -
r_2759_fwd_complex_formation | YPR140W_folding [mitochondrion] => r_2759_fwd_complex [cytoplasm] | several | - | - | -
r_2759_rvs_complex_formation | YPR140W_folding [mitochondrion] => r_2759_rvs_complex [cytoplasm] | several | - | - | -
r_2760_fwd_complex_formation | YPR140W_folding [mitochondrion] => r_2760_fwd_complex [cytoplasm] | several | - | - | -
r_2760_rvs_complex_formation | YPR140W_folding [mitochondrion] => r_2760_rvs_complex [cytoplasm] | several | - | - | -
r_2761_fwd_complex_formation | YPR140W_folding [mitochondrion] => r_2761_fwd_complex [cytoplasm] | several | - | - | -
r_2761_rvs_complex_formation | YPR140W_folding [mitochondrion] => r_2761_rvs_complex [cytoplasm] | several | - | - | -
r_2762_fwd_complex_formation | YPR140W_folding [mitochondrion] => r_2762_fwd_complex [cytoplasm] | several | - | - | -
r_2762_rvs_complex_formation | YPR140W_folding [mitochondrion] => r_2762_rvs_complex [cytoplasm] | several | - | - | -
r_2763_fwd_complex_formation | YPR140W_folding [mitochondrion] => r_2763_fwd_complex [cytoplasm] | several | - | - | -
r_2763_rvs_complex_formation | YPR140W_folding [mitochondrion] => r_2763_rvs_complex [cytoplasm] | several | - | - | -
r_2764_fwd_complex_formation | YPR140W_folding [mitochondrion] => r_2764_fwd_complex [cytoplasm] | several | - | - | -
r_2764_rvs_complex_formation | YPR140W_folding [mitochondrion] => r_2764_rvs_complex [cytoplasm] | several | - | - | -
r_2765_fwd_complex_formation | YPR140W_folding [mitochondrion] => r_2765_fwd_complex [cytoplasm] | several | - | - | -
r_2765_rvs_complex_formation | YPR140W_folding [mitochondrion] => r_2765_rvs_complex [cytoplasm] | several | - | - | -
r_2766_fwd_complex_formation | YPR140W_folding [mitochondrion] => r_2766_fwd_complex [cytoplasm] | several | - | - | -
r_2766_rvs_complex_formation | YPR140W_folding [mitochondrion] => r_2766_rvs_complex [cytoplasm] | several | - | - | -
r_2767_fwd_complex_formation | YPR140W_folding [mitochondrion] => r_2767_fwd_complex [cytoplasm] | several | - | - | -
r_2767_rvs_complex_formation | YPR140W_folding [mitochondrion] => r_2767_rvs_complex [cytoplasm] | several | - | - | -
r_2768_fwd_complex_formation | YPR140W_folding [mitochondrion] => r_2768_fwd_complex [cytoplasm] | several | - | - | -
r_2768_rvs_complex_formation | YPR140W_folding [mitochondrion] => r_2768_rvs_complex [cytoplasm] | several | - | - | -
r_2769_fwd_complex_formation | YPR140W_folding [mitochondrion] => r_2769_fwd_complex [cytoplasm] | several | - | - | -
r_2769_rvs_complex_formation | YPR140W_folding [mitochondrion] => r_2769_rvs_complex [cytoplasm] | several | - | - | -
r_2770_fwd_complex_formation | YPR140W_folding [mitochondrion] => r_2770_fwd_complex [cytoplasm] | several | - | - | -
r_2770_rvs_complex_formation | YPR140W_folding [mitochondrion] => r_2770_rvs_complex [cytoplasm] | several | - | - | -
r_2771_fwd_complex_formation | YPR140W_folding [mitochondrion] => r_2771_fwd_complex [cytoplasm] | several | - | - | -
r_2771_rvs_complex_formation | YPR140W_folding [mitochondrion] => r_2771_rvs_complex [cytoplasm] | several | - | - | -
r_2772_fwd_complex_formation | YPR140W_folding [mitochondrion] => r_2772_fwd_complex [cytoplasm] | several | - | - | -
r_2772_rvs_complex_formation | YPR140W_folding [mitochondrion] => r_2772_rvs_complex [cytoplasm] | several | - | - | -
r_2773_fwd_complex_formation | YPR140W_folding [mitochondrion] => r_2773_fwd_complex [cytoplasm] | several | - | - | -
r_2773_rvs_complex_formation | YPR140W_folding [mitochondrion] => r_2773_rvs_complex [cytoplasm] | several | - | - | -
r_2774_fwd_complex_formation | YPR140W_folding [mitochondrion] => r_2774_fwd_complex [cytoplasm] | several | - | - | -
r_2774_rvs_complex_formation | YPR140W_folding [mitochondrion] => r_2774_rvs_complex [cytoplasm] | several | - | - | -
r_2775_fwd_complex_formation | YPR140W_folding [mitochondrion] => r_2775_fwd_complex [cytoplasm] | several | - | - | -
r_2775_rvs_complex_formation | YPR140W_folding [mitochondrion] => r_2775_rvs_complex [cytoplasm] | several | - | - | -
r_2776_fwd_complex_formation | YPR140W_folding [mitochondrion] => r_2776_fwd_complex [cytoplasm] | several | - | - | -
r_2776_rvs_complex_formation | YPR140W_folding [mitochondrion] => r_2776_rvs_complex [cytoplasm] | several | - | - | -
r_2777_fwd_complex_formation | YPR140W_folding [mitochondrion] => r_2777_fwd_complex [cytoplasm] | several | - | - | -

Subsystem: Transport